fatty acid salvage in Diaphorobacter nitroreducens
Subsystem of Diaphorobacter-nitroreducens (paromita98/RECONSTRUCTION-OF-GENOME-SCALE-METABOLIC-MODEL), a genome-scale metabolic model of Diaphorobacter nitroreducens. It holds 81 reactions and 9 genes.

- CoA + 3-Oxoadipyl-CoA -> Acetyl-CoA + Succinyl-CoA in the cytosol. Succinyl-CoA:acetyl-CoA C-acyltransferase (EC 2.3.1.9, 2.3.1.16), encoded by NZ_CP016278_1_1199735_1200904 or NZ_CP016278_1_824498_825670.
- Acetyl-CoA + Propionyl-CoA <-> CoA + 2-Methylacetoacetyl-CoA in the cytosol. acetyl-CoA:propanoyl-CoA 2-C-acetyltransferase (EC 2.3.1.9, 2.3.1.16), encoded by NZ_CP016278_1_1199735_1200904 or NZ_CP016278_1_824498_825670.
- Acetyl-CoA + Butyryl-CoA <-> CoA + 3-Oxohexanoyl-CoA in the cytosol. butanoyl-CoA:acetyl-CoA C-butanoyltransferase (EC 2.3.1.9, 2.3.1.16), encoded by NZ_CP016278_1_1199735_1200904 or NZ_CP016278_1_824498_825670.
- NAD + (S)-Hydroxyhexanoyl-CoA <-> H+ + NADH + 3-Oxohexanoyl-CoA in the cytosol. (S)-Hydroxyhexanoyl-CoA:NAD+ oxidoreductase (EC 1.1.1.35), encoded by NZ_CP016278_1_3775333_3777411 or NZ_CP016278_1_683472_685577.
- Acetyl-CoA + Octanoyl-CoA <-> CoA + 3-Oxodecanoyl-CoA in the cytosol. Octanoyl-CoA:acetyl-CoA C-acyltransferase (EC 2.3.1.9, 2.3.1.16), encoded by NZ_CP016278_1_1199735_1200904 or NZ_CP016278_1_824498_825670.
- NAD + (S)-Hydroxydecanoyl-CoA <-> H+ + NADH + 3-Oxodecanoyl-CoA in the cytosol. (S)-Hydroxydecanoyl-CoA:NAD+ oxidoreductase (EC 1.1.1.35), encoded by NZ_CP016278_1_3775333_3777411 or NZ_CP016278_1_683472_685577.
- Acetyl-CoA + Myristoyl-CoA <-> CoA + 3-Oxopalmitoyl-CoA in the cytosol. myristoyl-CoA:acetylCoA C-myristoyltransferase (EC 2.3.1.9, 2.3.1.16), encoded by NZ_CP016278_1_1199735_1200904 or NZ_CP016278_1_824498_825670.
- NAD + (S)-3-Hydroxyhexadecanoyl-CoA <-> H+ + NADH + 3-Oxopalmitoyl-CoA in the cytosol. (S)-3-Hydroxyhexadecanoyl-CoA:NAD+ oxidoreductase (EC 1.1.1.35), encoded by NZ_CP016278_1_3775333_3777411 or NZ_CP016278_1_683472_685577.
- Acetyl-CoA + Decanoyl-CoA <-> CoA + 3-Oxododecanoyl-CoA in the cytosol. Decanoyl-CoA:acetyl-CoA C-acyltransferase (EC 2.3.1.9, 2.3.1.16), encoded by NZ_CP016278_1_1199735_1200904 or NZ_CP016278_1_824498_825670.
- NAD + (S)-3-Hydroxydodecanoyl-CoA <-> H+ + NADH + 3-Oxododecanoyl-CoA in the cytosol. (S)-3-Hydroxydodecanoyl-CoA:NAD+ oxidoreductase (EC 1.1.1.35), encoded by NZ_CP016278_1_3775333_3777411 or NZ_CP016278_1_683472_685577.
- Acetyl-CoA + Hexanoyl-CoA <-> CoA + 3-Oxooctanoyl-CoA in the cytosol. Hexanoyl-CoA:acetyl-CoA C-acyltransferase (EC 2.3.1.9, 2.3.1.16), encoded by NZ_CP016278_1_1199735_1200904 or NZ_CP016278_1_824498_825670.
- NAD + (S)-Hydroxyoctanoyl-CoA <-> H+ + NADH + 3-Oxooctanoyl-CoA in the cytosol. (S)-Hydroxyoctanoyl-CoA:NAD+ oxidoreductase (EC 1.1.1.35), encoded by NZ_CP016278_1_3775333_3777411 or NZ_CP016278_1_683472_685577.
- CoA + Benzoyl acetyl-CoA <-> H+ + Acetyl-CoA + Benzoyl-CoA in the cytosol. rxn03796 (EC 2.3.1.9, 2.3.1.16), encoded by NZ_CP016278_1_1199735_1200904 or NZ_CP016278_1_824498_825670.
- Acetyl-CoA + Acyl-CoA <-> CoA + 3-Oxoacyl-CoA in the cytosol. Acyl-CoA:acetyl-CoA C-acyltransferase (EC 2.3.1.9, 2.3.1.16), encoded by NZ_CP016278_1_1199735_1200904 or NZ_CP016278_1_824498_825670.
- NAD + (S)-3-Hydroxyacyl-CoA <-> H+ + NADH + 3-Oxoacyl-CoA in the cytosol. (3S)-3-Hydroxyacyl-CoA:NAD+ oxidoreductase (EC 1.1.1.35), encoded by NZ_CP016278_1_3775333_3777411 or NZ_CP016278_1_683472_685577.
- Acetyl-CoA + Lauroyl-CoA <-> CoA + 3-Oxotetradecanoyl-CoA in the cytosol. Lauroyl-CoA:acetyl-CoA C-acyltransferase (EC 2.3.1.9, 2.3.1.16), encoded by NZ_CP016278_1_1199735_1200904 or NZ_CP016278_1_824498_825670.
- H+ + NADH + 3-Oxotetradecanoyl-CoA -> NAD + (S)-3-Hydroxytetradecanoyl-CoA in the cytosol. (S)-3-Hydroxytetradecanoyl-CoA:NAD+ oxidoreductase (EC 1.1.1.35), encoded by NZ_CP016278_1_3775333_3777411 or NZ_CP016278_1_683472_685577.
- (S)-3-Hydroxytetradecanoyl-CoA <-> H2O + (2E)-Tetradecenoyl-CoA in the cytosol. (S)-3-Hydroxytetradecanoyl-CoA hydro-lyase (EC 4.2.1.17), encoded by NZ_CP016278_1_3775399_3777378 or NZ_CP016278_1_683529_685577.
- Acetyl-CoA + OPC6-CoA <-> CoA + 3-Oxo-OPC8-CoA in the cytosol. rxn07681 (EC 2.3.1.9, 2.3.1.16), encoded by NZ_CP016278_1_1199735_1200904 or NZ_CP016278_1_824498_825670.
- NAD + 3-Hydroxy-OPC8-CoA <-> H+ + NADH + 3-Oxo-OPC8-CoA in the cytosol. rxn07680 (EC 1.1.1.35), encoded by NZ_CP016278_1_3775333_3777411 or NZ_CP016278_1_683472_685577.
- Acetyl-CoA + OPC4-CoA <-> CoA + 3-Oxo-OPC6-CoA in the cytosol. rxn07685 (EC 2.3.1.9, 2.3.1.16), encoded by NZ_CP016278_1_1199735_1200904 or NZ_CP016278_1_824498_825670.
- NAD + 3-Hydroxy-OPC6-CoA <-> H+ + NADH + 3-Oxo-OPC6-CoA in the cytosol. rxn07684 (EC 1.1.1.35), encoded by NZ_CP016278_1_3775333_3777411 or NZ_CP016278_1_683472_685577.
- Acetyl-CoA + (+)-7-Isojasmonic acid CoA <-> CoA + 3-Oxo-OPC4-CoA in the cytosol. rxn07689 (EC 2.3.1.9, 2.3.1.16), encoded by NZ_CP016278_1_1199735_1200904 or NZ_CP016278_1_824498_825670.
- NAD + 3-Hydroxy-OPC4-CoA <-> H+ + NADH + 3-Oxo-OPC4-CoA in the cytosol. rxn07688 (EC 1.1.1.35), encoded by NZ_CP016278_1_3775333_3777411 or NZ_CP016278_1_683472_685577.
- Acetyl-CoA + (4Z,7Z,10Z,13Z,16Z,19Z)-Docosahexaenoyl-CoA <-> CoA + (6Z,9Z,12Z,15Z,18Z,21Z)-3-Oxotetracosahexa-6,9,12,15,18,21-enoyl-CoA in the cytosol. rxn07727 (EC 2.3.1.9, 2.3.1.16), encoded by NZ_CP016278_1_1199735_1200904 or NZ_CP016278_1_824498_825670.
- Acetyl-CoA + (4Z,7Z,10Z,13Z,16Z)-Docosapentaenoyl-CoA <-> CoA + (6Z,9Z,12Z,15Z,18Z)-3-Oxotetracosapenta-6,9,12,15,18-enoyl-CoA in the cytosol. rxn07743 (EC 2.3.1.9, 2.3.1.16), encoded by NZ_CP016278_1_1199735_1200904 or NZ_CP016278_1_824498_825670.
- CoA + 7-Methyl-3-oxo-6-octenoyl-CoA <-> Acetyl-CoA + 5-Methylhex-4-enoyl-CoA in the cytosol. 7-methyl-3-oxo-6-octenoyl-CoA:acetyl-CoA C-acyltransferase (EC 2.3.1.9, 2.3.1.16), encoded by NZ_CP016278_1_1199735_1200904 or NZ_CP016278_1_824498_825670.
- CoA + 5-Methyl-3-oxo-4-hexenoyl-CoA <-> H+ + Acetyl-CoA + Dimethylacryloyl-CoA in the cytosol. 3-methylcrotonyl-CoA:acetyl-CoA C-acyltransferase (EC 2.3.1.9, 2.3.1.16), encoded by NZ_CP016278_1_1199735_1200904 or NZ_CP016278_1_824498_825670.
- ATP + CoA + Butyrate -> PPi + H+ + AMP + Butyryl-CoA in the cytosol. Butanoate:CoA ligase (AMP-forming) (EC 6.2.1.3), encoded by NZ_CP016278_1_2692444_2694141 or NZ_CP016278_1_3506630_3508318.
- ATP + CoA + Palmitate -> PPi + H+ + AMP + Palmitoyl-CoA in the cytosol. Palmitate:CoA ligase (AMP-forming) (EC 6.2.1.3), encoded by NZ_CP016278_1_2692444_2694141 or NZ_CP016278_1_3506630_3508318.
- NAD + (S)-3-Hydroxybutyryl-CoA <-> H+ + NADH + Acetoacetyl-CoA in the cytosol. (S)-3-Hydroxybutanoyl-CoA:NAD+ oxidoreductase (EC 1.1.1.35), encoded by NZ_CP016278_1_3775333_3777411 or NZ_CP016278_1_683472_685577.
- (S)-3-Hydroxydodecanoyl-CoA <-> H2O + (2E)-Dodecenoyl-CoA in the cytosol. (S)-3-Hydroxydodecanoyl-CoA hydro-lyase (EC 4.2.1.17), encoded by NZ_CP016278_1_3775399_3777378 or NZ_CP016278_1_683529_685577.
- (S)-3-Hydroxyhexadecanoyl-CoA <-> H2O + (2E)-Hexadecenoyl-CoA in the cytosol. (S)-3-Hydroxyhexadecanoyl-CoA hydro-lyase (EC 4.2.1.17), encoded by NZ_CP016278_1_3775399_3777378 or NZ_CP016278_1_683529_685577.
- (S)-Hydroxydecanoyl-CoA <-> H2O + (2E)-Decenoyl-CoA in the cytosol. (S)-Hydroxydecanoyl-CoA hydro-lyase (EC 4.2.1.17), encoded by NZ_CP016278_1_3775399_3777378 or NZ_CP016278_1_683529_685577.
- (S)-Hydroxyoctanoyl-CoA <-> H2O + (2E)-Octenoyl-CoA in the cytosol. (S)-Hydroxyoctanoyl-CoA hydro-lyase (EC 4.2.1.17), encoded by NZ_CP016278_1_3775399_3777378 or NZ_CP016278_1_683529_685577.
- (S)-Hydroxyhexanoyl-CoA <-> H2O + (2E)-Hexenoyl-CoA in the cytosol. (S)-Hydroxyhexanoyl-CoA hydro-lyase (EC 4.2.1.17), encoded by NZ_CP016278_1_3775399_3777378 or NZ_CP016278_1_683529_685577.
- NAD + 3alpha,7alpha,24-Trihydroxy-5beta-cholestanoyl-CoA <-> H+ + NADH + 3alpha,7alpha-Dihydroxy-5beta-24-oxocholestanoyl-CoA in the cytosol. 3alpha,7alpha,24-trihydroxy-5beta-cholestanoyl-CoA:NAD+ oxidoreductase (EC 1.1.1.35), encoded by NZ_CP016278_1_3775333_3777411 or NZ_CP016278_1_683472_685577.
- CoA + 3alpha,7alpha-Dihydroxy-5beta-24-oxocholestanoyl-CoA -> Propionyl-CoA + Chenodeoxyglycocholoyl-CoA in the cytosol. acetyl-CoA C-acyltransferase, putative / 3-ketoacyl-CoA thiolase, putative (EC 2.3.1.9, 2.3.1.16), encoded by NZ_CP016278_1_1199735_1200904 or NZ_CP016278_1_824498_825670.
- NAD + 3alpha,7alpha,12alpha,24-Tetrahydroxy-5beta-cholestanoyl-CoA <-> H+ + NADH + 3alpha,7alpha,12alpha-Trihydroxy-5beta-24-oxocholestanoyl-CoA in the cytosol. 3alpha,7alpha,12alpha,24-tetrahydroxy-5beta-cholestanoyl-CoA:NAD+ oxidoreductase (EC 1.1.1.35), encoded by NZ_CP016278_1_3775333_3777411 or NZ_CP016278_1_683472_685577.
- NAD + (24R,25R)-3alpha,7alpha,12alpha,24-Tetrahydroxy-5beta-cholestan-26- oyl-CoA <-> H+ + NADH + 3alpha,7alpha,12alpha-Trihydroxy-5beta-24-oxocholestanoyl-CoA in the cytosol. 3alpha,7alpha,12alpha,24-tetrahydroxy-5beta-cholestanoyl-CoA:NAD+ oxidoreductase (EC 1.1.1.35), encoded by NZ_CP016278_1_3775333_3777411 or NZ_CP016278_1_683472_685577.
- NAD + (Hydroxymethylphenyl)succinyl-CoA <-> H+ + NADH + Benzoylsuccinyl-CoA in the cytosol. (3S)-3-Hydroxyacyl-CoA:NAD+ oxidoreductase (EC 1.1.1.35), encoded by NZ_CP016278_1_3775333_3777411 or NZ_CP016278_1_683472_685577.
- H+ + NADH + 3-Oxoadipyl-CoA -> NAD + (3S)-3-Hydroxyadipyl-CoA in the cytosol. (S)-3-hydroxyacyl-CoA:NAD+ oxidoreductase (EC 1.1.1.35), encoded by NZ_CP016278_1_3775333_3777411 or NZ_CP016278_1_683472_685577.
- ATP + CoA + fa1 -> PPi + AMP + fa1coa in the cytosol. FACOAL140(ISO) (EC 6.2.1.3), encoded by NZ_CP016278_1_2692444_2694141 or NZ_CP016278_1_3506630_3508318.
- ATP + CoA + fa4 -> PPi + AMP + fa4coa in the cytosol. FACOAL150(anteiso) (EC 6.2.1.3), encoded by NZ_CP016278_1_2692444_2694141 or NZ_CP016278_1_3506630_3508318.
- ATP + CoA + fa3 -> PPi + AMP + fa3coa in the cytosol. FACOAL150(ISO) (EC 6.2.1.3), encoded by NZ_CP016278_1_2692444_2694141 or NZ_CP016278_1_3506630_3508318.
- ATP + CoA + fa6 -> PPi + AMP + fa6coa in the cytosol. FACOAL160(ISO) (EC 6.2.1.3), encoded by NZ_CP016278_1_2692444_2694141 or NZ_CP016278_1_3506630_3508318.
- ATP + CoA + fa12 -> PPi + AMP + fa12coa in the cytosol. FACOAL170(anteiso) (EC 6.2.1.3), encoded by NZ_CP016278_1_2692444_2694141 or NZ_CP016278_1_3506630_3508318.
- ATP + CoA + fa11 -> PPi + AMP + fa11coa in the cytosol. FACOAL170(ISO) (EC 6.2.1.3), encoded by NZ_CP016278_1_2692444_2694141 or NZ_CP016278_1_3506630_3508318.
- ATP + CoA + Myristic acid -> PPi + H+ + AMP + Myristoyl-CoA in the cytosol. acyl-coenzyme A ligase (EC 6.2.1.3), encoded by NZ_CP016278_1_2692444_2694141 or NZ_CP016278_1_3506630_3508318.
- (S)-3-Hydroxyacyl-CoA <-> H2O + trans-2-Enoyl-CoA in the cytosol. (3S)-3-Hydroxyacyl-CoA hydro-lyase (EC 4.2.1.17), encoded by NZ_CP016278_1_3775399_3777378 or NZ_CP016278_1_683529_685577.
- 3-Hydroxy-OPC8-CoA <-> H2O + trans-2-Enoyl-OPC8-CoA in the cytosol. rxn07679 (EC 4.2.1.17), encoded by NZ_CP016278_1_3775399_3777378 or NZ_CP016278_1_683529_685577.
- 3-Hydroxy-OPC6-CoA <-> H2O + trans-2-Enoyl-OPC6-CoA in the cytosol. rxn07683 (EC 4.2.1.17), encoded by NZ_CP016278_1_3775399_3777378 or NZ_CP016278_1_683529_685577.
- 3-Hydroxy-OPC4-CoA <-> H2O + trans-2-Enoyl-OPC4-CoA in the cytosol. rxn07687 (EC 4.2.1.17), encoded by NZ_CP016278_1_3775399_3777378 or NZ_CP016278_1_683529_685577.
- NAD + 3-Hydroxy-5-methylhex-4-enoyl-CoA <-> H+ + NADH + 5-Methyl-3-oxo-4-hexenoyl-CoA in the cytosol. 3-hydroxy-5-methylhex-4-enoyl-CoA:NAD+ oxidoreductase (EC 1.1.1.35), encoded by NZ_CP016278_1_3775333_3777411 or NZ_CP016278_1_683472_685577.
- ATP [cytosol] + CoA [cytosol] + H+ [extracellular space] + Decanoate [extracellular space] -> PPi [cytosol] + 2 H+ [cytosol] + AMP [cytosol] + Decanoyl-CoA [cytosol]. fatty-acid-CoA ligase (decanoate transport via vectoral Co-A coupling) (EC 6.2.1.3), encoded by NZ_CP016278_1_2692444_2694141 or NZ_CP016278_1_3506630_3508318.
- ATP [cytosol] + CoA [cytosol] + H+ [extracellular space] + ddca [extracellular space] -> PPi [cytosol] + 2 H+ [cytosol] + AMP [cytosol] + Lauroyl-CoA [cytosol]. fatty-acid-CoA ligase (dodecanoate transport via vectoral Co-A coupling) (EC 6.2.1.3), encoded by NZ_CP016278_1_2692444_2694141 or NZ_CP016278_1_3506630_3508318.
- ATP [cytosol] + CoA [cytosol] + H+ [extracellular space] + Myristic acid [extracellular space] -> PPi [cytosol] + 2 H+ [cytosol] + AMP [cytosol] + Myristoyl-CoA [cytosol]. fatty-acid-CoA ligase (tetradecanoate transport via vectoral Co-A coupling) (EC 6.2.1.3), encoded by NZ_CP016278_1_2692444_2694141 or NZ_CP016278_1_3506630_3508318.
- ATP [cytosol] + CoA [cytosol] + H+ [extracellular space] + tetradecenoate [extracellular space] -> PPi [cytosol] + H+ [cytosol] + AMP [cytosol] + Tetradecenoyl-CoA [cytosol]. fatty-acid-CoA ligase (tetradecenoate transport via vectoral Co-A coupling) (EC 6.2.1.3), encoded by NZ_CP016278_1_2692444_2694141 or NZ_CP016278_1_3506630_3508318.
- ATP [cytosol] + CoA [cytosol] + H+ [extracellular space] + Palmitate [extracellular space] -> PPi [cytosol] + 2 H+ [cytosol] + AMP [cytosol] + Palmitoyl-CoA [cytosol]. fatty-acid-CoA ligase (hexadecanoate transport via vectoral Co-A coupling) (EC 6.2.1.3), encoded by NZ_CP016278_1_2692444_2694141 or NZ_CP016278_1_3506630_3508318.
- ATP [cytosol] + CoA [cytosol] + H+ [extracellular space] + hexadecenoate [extracellular space] -> PPi [cytosol] + H+ [cytosol] + AMP [cytosol] + Hexadecenoyl-CoA [cytosol]. fatty-acid-CoA ligase (hexadecenoate transport via vectoral Co-A coupling) (EC 6.2.1.3), encoded by NZ_CP016278_1_2692444_2694141 or NZ_CP016278_1_3506630_3508318.
- ATP [cytosol] + CoA [cytosol] + H+ [extracellular space] + ocdca [extracellular space] -> PPi [cytosol] + 2 H+ [cytosol] + AMP [cytosol] + strcoa [cytosol]. fatty-acid-CoA ligase (octadecanoate transport via vectoral Co-A coupling) (EC 6.2.1.3), encoded by NZ_CP016278_1_2692444_2694141 or NZ_CP016278_1_3506630_3508318.
- ATP [cytosol] + CoA [cytosol] + H+ [extracellular space] + octadecenoate [extracellular space] -> PPi [cytosol] + H+ [cytosol] + AMP [cytosol] + Octadecenoyl-CoA [cytosol]. fatty-acid-CoA ligase (octadecenoate transport via vectoral Co-A coupling) (EC 6.2.1.3), encoded by NZ_CP016278_1_2692444_2694141 or NZ_CP016278_1_3506630_3508318.
- ATP [cytosol] + CoA [cytosol] + H+ [extracellular space] + Hexanoate [extracellular space] -> PPi [cytosol] + 2 H+ [cytosol] + AMP [cytosol] + Hexanoyl-CoA [cytosol]. fatty-acid-CoA ligase (hexanoate transport via vectoral Co-A coupling) (EC 6.2.1.3), encoded by NZ_CP016278_1_2692444_2694141 or NZ_CP016278_1_3506630_3508318.
- ATP [cytosol] + CoA [cytosol] + H+ [extracellular space] + octanoate [extracellular space] -> PPi [cytosol] + 2 H+ [cytosol] + AMP [cytosol] + Octanoyl-CoA [cytosol]. fatty-acid-CoA ligase (octanoate transport via vectoral Co-A coupling) (EC 6.2.1.3), encoded by NZ_CP016278_1_2692444_2694141 or NZ_CP016278_1_3506630_3508318.
- NAD + (S)-3-Hydroxyoctadecanoyl-CoA -> H+ + NADH + 3-Oxostearoyl-CoA in the cytosol. 3-hydroxyacyl-CoA dehydrogenase (3-oxooctadecanoyl-CoA) (EC 1.1.1.35), encoded by NZ_CP016278_1_3775333_3777411 or NZ_CP016278_1_683472_685577.
- CoA + 3-Oxostearoyl-CoA -> H+ + Acetyl-CoA + Palmitoyl-CoA in the cytosol. 3-ketoacyl-CoA thiolase (EC 2.3.1.9, 2.3.1.16), encoded by NZ_CP016278_1_1199735_1200904 or NZ_CP016278_1_824498_825670.
- ATP + CoA + octanoate -> PPi + H+ + AMP + Octanoyl-CoA in the cytosol. octanoyl-CoA ligase (EC 6.2.1.3), encoded by NZ_CP016278_1_2692444_2694141 or NZ_CP016278_1_3506630_3508318.
- ATP + CoA + octadecynoate -> PPi + AMP + Octadecynoyl-CoA in the cytosol. fatty-acid--CoA ligase (octadecynoate) (EC 6.2.1.3), encoded by NZ_CP016278_1_2692444_2694141 or NZ_CP016278_1_3506630_3508318.
- ATP + CoA + ocdca -> PPi + H+ + AMP + strcoa in the cytosol. acyl-coenzyme A ligase (EC 6.2.1.3), encoded by NZ_CP016278_1_2692444_2694141 or NZ_CP016278_1_3506630_3508318.
- ATP + CoA + ddca -> PPi + H+ + AMP + Lauroyl-CoA in the cytosol. acyl-coenzyme A ligase (EC 6.2.1.3), encoded by NZ_CP016278_1_2692444_2694141 or NZ_CP016278_1_3506630_3508318.
- ATP + CoA + Decanoate -> PPi + H+ + AMP + Decanoyl-CoA in the cytosol. fatty-acid--CoA ligase (decanoate), peroxisomal (EC 6.2.1.3), encoded by NZ_CP016278_1_2692444_2694141 or NZ_CP016278_1_3506630_3508318.
- ATP + CoA + Fatty acid (Iso-C16:1) <-> PPi + H+ + AMP + Iso-C16:1 CoA in the cytosol. fatty-acid--CoA ligase (Iso-C16:1) (EC 6.2.1.3), encoded by NZ_CP016278_1_2692444_2694141 or NZ_CP016278_1_3506630_3508318.
- ATP + CoA + Fatty acid (Anteiso-C17:1) <-> PPi + H+ + AMP + Anteiso-C17:1 CoA in the cytosol. fatty-acid--CoA ligase (anteiso-C17:1) (EC 6.2.1.3), encoded by NZ_CP016278_1_2692444_2694141 or NZ_CP016278_1_3506630_3508318.
- ATP + CoA + Fatty acid (Iso-C17:1) <-> PPi + H+ + AMP + Iso-C17:1 CoA in the cytosol. fatty-acid--CoA ligase (Iso-C17:1) (EC 6.2.1.3), encoded by NZ_CP016278_1_2692444_2694141 or NZ_CP016278_1_3506630_3508318.
- ATP + CoA + fa1 -> PPi + AMP + Iso-C14:0 CoA in the cytosol. fatty-acid--CoA ligase (Iso-C14:0) (EC 6.2.1.3), encoded by NZ_CP016278_1_2692444_2694141 or NZ_CP016278_1_3506630_3508318.
- ATP + CoA + fa4 -> PPi + AMP + Anteiso-C15:0 CoA in the cytosol. fatty-acid--CoA ligase (anteiso-C15:0) (EC 6.2.1.3), encoded by NZ_CP016278_1_2692444_2694141 or NZ_CP016278_1_3506630_3508318.
- ATP + CoA + fa3 -> PPi + AMP + Iso-C15:0 CoA in the cytosol. fatty-acid--CoA ligase (Iso-C15:0) (EC 6.2.1.3), encoded by NZ_CP016278_1_2692444_2694141 or NZ_CP016278_1_3506630_3508318.
- ATP + CoA + fa6 -> PPi + AMP + Iso-C16:0 CoA in the cytosol. fatty-acid--CoA ligase (Iso-C16:0) (EC 6.2.1.3), encoded by NZ_CP016278_1_2692444_2694141 or NZ_CP016278_1_3506630_3508318.
- ATP + CoA + fa11 -> PPi + AMP + Iso-C17:0 CoA in the cytosol. fatty-acid--CoA ligase (Iso-C17:0) (EC 6.2.1.3), encoded by NZ_CP016278_1_2692444_2694141 or NZ_CP016278_1_3506630_3508318.
- ATP + CoA + Oleate -> PPi + H+ + AMP + cis-octadec-9-enoyl-coa in the cytosol. acyl coa transferase (c18:1(c9)) (EC 6.2.1.3), encoded by NZ_CP016278_1_2692444_2694141 or NZ_CP016278_1_3506630_3508318.
- NAD + (2R)-3-hydroxy-2-methylpropanoate <-> H+ + NADH + (2S)-2-methyl-3-oxopropanoate in the cytosol. 3-Hydroxy-2-methylpropanoate:NAD+ oxidoreductase (EC 1.1.1.35), encoded by NZ_CP016278_1_3775333_3777411 or NZ_CP016278_1_683472_685577 or NZ_CP016278_1_1116333_1117208.